One subsystem of GCF_001421785 (apachecolab/GEM-Generation-Pipeline), a genome-scale metabolic model of an organism or community that the file does not name: 10 reactions and 11 genes.
The model file names no subsystems; reactions are grouped by the subsystem or pathway that their identifiers have in BiGG, VMH, KEGG or MetaCyc, so a group may be only a fragment of its pathway.

- Folate + NADPH + H+ -> 7,8-Dihydrofolate + NADP+ in the cytosol. Folate reductase (EC 1.5.1.3), encoded by WP_056421718.1.
- Glycine + NAD+ + 5,6,7,8-Tetrahydrofolate -> CO2 + 5,10-Methylenetetrahydrofolate + NADH + Ammonium in the cytosol. Glycine Cleavage System (EC 1.4.4.2, 1.8.1.4, 2.1.2.10), encoded by WP_056422194.1 or WP_082441636.1 or (WP_056422188.1 and WP_056422191.1).
- 5,10-Methylenetetrahydrofolate + NADP+ <-> 5,10-Methenyltetrahydrofolate + NADPH in the cytosol. Methylenetetrahydrofolate dehydrogenase (NADP) (EC 1.5.1.5), encoded by WP_056421881.1.
- H2O + 5,10-Methenyltetrahydrofolate <-> 10-Formyltetrahydrofolate + H+ in the cytosol. Methenyltetrahydrofolate cyclohydrolase (EC 1.5.1.15, 3.5.4.9), encoded by WP_056421881.1.
- H2O + 5,10-Methenyltetrahydrofolate -> 5-Formyltetrahydrofolate + H+ in the cytosol. Tetrahydrofolate aminomethyltransferase (EC 2.1.2.10), encoded by WP_056423066.1.
- 5-Formyltetrahydrofolate + H+ -> H2O + 5,10-Methenyltetrahydrofolate in the cytosol. Aminomethyltransferase (EC 2.1.2.10), encoded by WP_056424342.1 or WP_082441636.1.
- 5-Formyltetrahydrofolate + ATP -> ADP + 5,10-Methenyltetrahydrofolate + Phosphate in the cytosol. 5 formethyltetrahydrofolate cyclo ligase (EC 6.3.3.2), encoded by WP_056424342.1.
- 2 H+ + 5,10-Methylenetetrahydrofolate + NADH -> 5-Methyltetrahydrofolate + NAD+ in the cytosol. 5,10-methylenetetrahydrofolate reductase (NADH) (EC 1.5.1.20), encoded by WP_056422587.1.
- 2 Amino 4 hydroxy 6 hydroxymethyl 7 8 dihydropteridine + ATP -> 2 Amino 4 hydroxy 6 hydroxymethyl 7 8 dihydropteridine diphosphate + AMP + H+ in the cytosol. 2-amino-4-hydroxy-6-hydroxymethyldihydropteridine diphosphokinase, encoded by WP_056426628.1.
- 2 Amino 4 hydroxy 6 hydroxymethyl 7 8 dihydropteridine diphosphate + 4-Aminobenzoate -> Dihydropteroate + Diphosphate in the cytosol. Dihydropteroate synthase (EC 2.5.1.15), encoded by WP_056421868.1.

Subsystem: Folate Metabolism